Pathway: Biosynthesis of amino acids - Oryzias latipes (Japanese medaka)
KEGG pathway ola01230
Organism: Oryzias latipes (Japanese medaka) (Eukaryotes > Animals > Fishes > other Teleostei)
The steps and any description are KEGG's general ones. This genome's genes are matched to them by orthology.
Class: Pathway map

This map presents a modular architecture of the biosynthesis pathways of twenty amino acids, which may be viewed as consisting of the core part and its extensions. The core part is the KEGG module for conversion of three-carbon compounds from glyceraldehyde-3P to pyruvate, together with the pathways around serine and glycine. This KEGG module is the most conserved one in the KEGG MODULE database and is found in almost all the completely sequenced genomes. The extensions are the pathways containing the reaction modules RM001, RM033, RM032, and RM002 for biosynthesis of branched-chain amino acids (left) and basic amino acids (bottom), and the pathways for biosynthesis of histidine and aromatic amino acids (top right). It is interesting to note that the so-called essential amino acids that cannot be synthesized in human and other organisms generally appear in these extensions. Furthermore, the bottom extension of basic amino acids appears to be most divergent containing multiple pathways for lysine biosynthesis and multiple gene sets for arginine biosynthesis.

Glycolysis, core module involving three-carbon compounds (module M00002, complete in this genome):
1. Glycerone phosphate <=> D-Glyceraldehyde 3-phosphate. D-Glyceraldehyde 3-phosphate <=> Glycerone phosphate (R01015, EC 5.3.1.1). Catalysed by triosephosphate isomerase (TIM): tpi1b (100049499), 101165489.
2. D-Glyceraldehyde 3-phosphate <=> 3-Phospho-D-glyceroyl phosphate. D-Glyceraldehyde 3-phosphate + Orthophosphate + NAD+ <=> 3-Phospho-D-glyceroyl phosphate + NADH + H+ (R01061, EC 1.2.1.12). Catalysed by glyceraldehyde 3-phosphate dehydrogenase (phosphorylating): gapdh (101172760).
3. 3-Phospho-D-glyceroyl phosphate <=> 3-Phospho-D-glycerate. ATP + 3-Phospho-D-glycerate <=> ADP + 3-Phospho-D-glyceroyl phosphate (R01512, EC 2.7.2.3). Catalysed by phosphoglycerate kinase: pgk1 (100049274).
4. 3-Phospho-D-glycerate <=> 2-Phospho-D-glycerate. 2-Phospho-D-glycerate <=> 3-Phospho-D-glycerate (R01518, EC 5.4.2.11). Catalysed by 2,3-bisphosphoglycerate-dependent phosphoglycerate mutase: pgam1b (101162235), pgam2 (101164987).
5. 2-Phospho-D-glycerate <=> Phosphoenolpyruvate. 2-Phospho-D-glycerate <=> Phosphoenolpyruvate + H2O (R00658, EC 4.2.1.11). Catalysed by enolase 1/2/3: eno1b (101159663), eno1a (101163325), eno2 (101165077), eno2 (101175265); enolase 4: eno4 (101173085).
6. Phosphoenolpyruvate => Pyruvate. ATP + Pyruvate <=> ADP + Phosphoenolpyruvate (R00200, EC 2.7.1.40). Catalysed by pyruvate kinase: pklr (101161188), pkmb (101170426), pkma (101170748).

Urea cycle (module M00029, complete in this genome):
1. Ammonia => Carbamoyl phosphate. 2 ATP + Ammonia + CO2 + H2O <=> 2 ADP + Orthophosphate + Carbamoyl phosphate (R00149, EC 6.3.4.16). Catalysed by carbamoyl-phosphate synthase (ammonia): cps1 (101164854).
2. Carbamoyl phosphate + L-Ornithine => L-Citrulline. Carbamoyl phosphate + L-Ornithine <=> Orthophosphate + L-Citrulline (R01398, EC 2.1.3.3). Catalysed by ornithine carbamoyltransferase: otc (101173100).
3. L-Citrulline + L-Aspartate => N-(L-Arginino)succinate. ATP + L-Citrulline + L-Aspartate <=> AMP + Diphosphate + N-(L-Arginino)succinate (R01954, EC 6.3.4.5). Catalysed by argininosuccinate synthase: ass1 (101159031).
4. N-(L-Arginino)succinate => L-Arginine + Fumarate. N-(L-Arginino)succinate <=> Fumarate + L-Arginine (R01086, EC 4.3.2.1). Catalysed by argininosuccinate lyase: asl (101156598).
5. L-Arginine => L-Ornithine + Urea. L-Arginine + H2O <=> L-Ornithine + Urea (R00551, EC 3.5.3.1). Catalysed by arginase: arg2 (101164856), arg1 (101171114).

Pentose phosphate pathway, non-oxidative phase, fructose-6P => ribose-5P (module M00007, complete in this genome):
1. D-Fructose 6-phosphate + D-Glyceraldehyde 3-phosphate <=> D-Erythrose 4-phosphate + D-Xylulose 5-phosphate (R01067, EC 2.2.1.1). Catalysed by transketolase: tktb (101158764), tkt (101161401), 101162749.
2. D-Erythrose 4-phosphate + D-Fructose 6-phosphate <=> Sedoheptulose 7-phosphate + D-Glyceraldehyde 3-phosphate. Sedoheptulose 7-phosphate + D-Glyceraldehyde 3-phosphate <=> D-Erythrose 4-phosphate + D-Fructose 6-phosphate (R08575, EC 2.2.1.2). Catalysed by transaldolase: taldo1 (101163235).
3. Sedoheptulose 7-phosphate + D-Glyceraldehyde 3-phosphate <=> D-Ribose 5-phosphate + D-Xylulose 5-phosphate (R01641, EC 2.2.1.1). Catalysed by transketolase: tktb, tkt, 101162749.
4. D-Xylulose 5-phosphate <=> D-Ribulose 5-phosphate. D-Ribulose 5-phosphate <=> D-Xylulose 5-phosphate (R01529, EC 5.1.3.1). Catalysed by ribulose-phosphate 3-epimerase: rpe (101169891).
5. D-Ribulose 5-phosphate <=> D-Ribose 5-phosphate. D-Ribose 5-phosphate <=> D-Ribulose 5-phosphate (R01056, EC 5.3.1.6). Catalysed by ribose 5-phosphate isomerase A: rpia (101166762).

Citrate cycle, first carbon oxidation, oxaloacetate => 2-oxoglutarate (module M00010, complete in this genome):
1. Oxaloacetate + Acetyl-CoA => Citrate. Citrate + CoA <=> Acetyl-CoA + H2O + Oxaloacetate (R00351, EC 2.3.3.1). Catalysed by citrate synthase: cs (101155930).
2. Citrate => Isocitrate. Citrate <=> cis-Aconitate + H2O (R01325, EC 4.2.1.3). Catalysed by aconitate hydratase: aco2 (101164929), aco1 (101170501). Then: Isocitrate <=> cis-Aconitate + H2O (R01900, EC 4.2.1.3). Catalysed by aconitate hydratase: aco2, aco1. Alternatively: Citrate <=> Isocitrate (R01324, EC 4.2.1.3). Catalysed by aconitate hydratase: aco2, aco1.
3. Isocitrate => 2-Oxoglutarate. Isocitrate + NADP+ <=> Oxalosuccinate + NADPH + H+ (R01899, EC 1.1.1.42). Catalysed by isocitrate dehydrogenase: 101166704, idh2 (101171328). Then: Oxalosuccinate <=> 2-Oxoglutarate + CO2 (R00268, EC 1.1.1.42). Catalysed by isocitrate dehydrogenase: 101166704, idh2. Alternatively: Isocitrate + NADP+ <=> 2-Oxoglutarate + CO2 + NADPH + H+ (R00267, EC 1.1.1.42). Catalysed by isocitrate dehydrogenase: 101166704, idh2. Alternatively: Isocitrate + NAD+ <=> 2-Oxoglutarate + CO2 + NADH + H+ (R00709, EC 1.1.1.41). Catalysed by isocitrate dehydrogenase (NAD+): 101156895, idh3a (101164134), idh3b (101166544), idh3g (101169534).

Serine biosynthesis, glycerate-3P => serine (module M00020, complete in this genome):
1. 3-Phospho-D-glycerate <=> 3-Phosphonooxypyruvate. 3-Phospho-D-glycerate + NAD+ <=> 3-Phosphonooxypyruvate + NADH + H+ (R01513, EC 1.1.1.95). Catalysed by D-3-phosphoglycerate dehydrogenase / 2-oxoglutarate reductase: phgdh (101158150).
2. 3-Phosphonooxypyruvate <=> O-Phospho-L-serine. O-Phospho-L-serine + 2-Oxoglutarate <=> 3-Phosphonooxypyruvate + L-Glutamate (R04173, EC 2.6.1.52). Catalysed by phosphoserine aminotransferase: psat1 (101164157).
3. O-Phospho-L-serine => L-Serine. O-Phospho-L-serine + H2O <=> L-Serine + Orthophosphate (R00582, EC 3.1.3.3). Catalysed by phosphoserine phosphatase: psph (101167468).

Cysteine biosynthesis, homocysteine + serine => cysteine (module M00338, complete in this genome):
1. L-Serine + L-Homocysteine => L-Cystathionine. L-Serine + L-Homocysteine <=> L-Cystathionine + H2O (R01290, EC 4.2.1.22). Catalysed by cystathionine beta-synthase: 101158999, 101171534.
2. L-Cystathionine => L-Cysteine. L-Cystathionine + H2O <=> L-Cysteine + Ammonia + 2-Oxobutanoate (R01001, EC 4.4.1.1). Catalysed by cystathionine gamma-lyase: cth (101164297).

Further reactions:
  3-Methyl-2-oxobutanoic acid <=> L-Valine. L-Valine + 2-Oxoglutarate <=> 3-Methyl-2-oxobutanoic acid + L-Glutamate (R01214, EC 2.6.1.42). Catalysed by branched-chain amino acid aminotransferase: bcat2 (101168042).
  (S)-3-Methyl-2-oxopentanoic acid <=> L-Isoleucine. L-Isoleucine + 2-Oxoglutarate <=> (S)-3-Methyl-2-oxopentanoic acid + L-Glutamate (R02199, EC 2.6.1.42). Catalysed by branched-chain amino acid aminotransferase: bcat2.
  L-Homocysteine => L-Methionine. 5-Methyltetrahydrofolate + L-Homocysteine <=> Tetrahydrofolate + L-Methionine (R00946, EC 2.1.1.13). Catalysed by 5-methyltetrahydrofolate--homocysteine methyltransferase: mtr (101155968).
  L-Glutamate => N-Acetyl-L-glutamate. Acetyl-CoA + L-Glutamate <=> CoA + N-Acetyl-L-glutamate (R00259, EC 2.3.1.1). Catalysed by N-acetylglutamate synthase: nags (101175301).
  L-Threonine => 2-Oxobutanoate. L-Threonine <=> 2-Oxobutanoate + Ammonia (R00996, EC 4.3.1.19). Catalysed by threonine dehydratase: 101155376; L-serine/L-threonine ammonia-lyase: 101156503, sdsl (101160387), 101173474, 111947912.
  L-Methionine => S-Adenosyl-L-methionine. Orthophosphate + Diphosphate + S-Adenosyl-L-methionine <=> ATP + L-Methionine + H2O (R00177, EC 2.5.1.6). Catalysed by S-adenosylmethionine synthetase: 101159865, mat1a (101160342), mat2ab (101160913), mat2b (101161573), mat2al (101170772), mat2aa (101171015).
  N-Acetylornithine => L-Ornithine. N-Acetylornithine + H2O <=> Acetate + L-Ornithine (R00669, EC 3.5.1.14). Catalysed by aminoacylase: acy1 (101160548).
  D-Fructose 6-phosphate <=> D-Fructose 1,6-bisphosphate. ATP + D-Fructose 6-phosphate <=> ADP + D-Fructose 1,6-bisphosphate (R00756, EC 2.7.1.11). Catalysed by 6-phosphofructokinase 1: pfkpa (101155970), pfkma (101163079), pfkp (101163356), pfkla (101169572), pfkmb (101174339).
  D-Fructose 1,6-bisphosphate <=> D-Glyceraldehyde 3-phosphate. D-Fructose 1,6-bisphosphate <=> Glycerone phosphate + D-Glyceraldehyde 3-phosphate (R01068, EC 4.1.2.13). Catalysed by fructose-bisphosphate aldolase, class I: aldoab (100049249), aldocb (100049250), aldob (100049273), aldoca (101163920).
  Phenylpyruvate => L-Phenylalanine. L-Phenylalanine + 2-Oxoglutarate <=> Phenylpyruvate + L-Glutamate (R00694, EC 2.6.1.1). Catalysed by aspartate aminotransferase, cytoplasmic: 101156301, got1 (101163996); aspartate aminotransferase, mitochondrial: got2b (101167859).
  3-(4-Hydroxyphenyl)pyruvate => L-Tyrosine. L-Tyrosine + 2-Oxoglutarate <=> 3-(4-Hydroxyphenyl)pyruvate + L-Glutamate (R00734, EC 2.6.1.1). Catalysed by aspartate aminotransferase, cytoplasmic: 101156301, got1; aspartate aminotransferase, mitochondrial: got2b.
  D-Ribose 5-phosphate => 5-Phospho-alpha-D-ribose 1-diphosphate. ATP + D-Ribose 5-phosphate <=> AMP + 5-Phospho-alpha-D-ribose 1-diphosphate (R01049, EC 2.7.6.1). Catalysed by ribose-phosphate pyrophosphokinase: prps1b (101169709), 101173845.
  Pyruvate => Oxaloacetate. ATP + Pyruvate + HCO3- <=> ADP + Orthophosphate + Oxaloacetate (R00344, EC 6.4.1.1). Catalysed by pyruvate carboxylase: pcxb (101170548).
  L-Aspartate <=> Oxaloacetate. L-Aspartate + 2-Oxoglutarate <=> Oxaloacetate + L-Glutamate (R00355, EC 2.6.1.1). Catalysed by aspartate aminotransferase, cytoplasmic: 101156301, got1; aspartate aminotransferase, mitochondrial: got2b.
  L-Aspartate => L-Asparagine. ATP + L-Aspartate + L-Glutamine + H2O <=> AMP + Diphosphate + L-Asparagine + L-Glutamate (R00578, EC 6.3.5.4). Catalysed by asparagine synthase (glutamine-hydrolysing): asns (101158956).
  L-Glutamate => L-Glutamine. ATP + L-Glutamate + Ammonia <=> ADP + Orthophosphate + L-Glutamine (R00253, EC 6.3.1.2). Catalysed by glutamine synthetase: glula (101159856), 101163918.
  L-Threonine <=> Glycine. L-Threonine <=> Glycine + Acetaldehyde (R00751, EC 4.1.2.48). Catalysed by threonine aldolase: tha1 (101170713).
  Glycine <=> L-Serine. 5,10-Methylenetetrahydrofolate + Glycine + H2O <=> Tetrahydrofolate + L-Serine (R00945, EC 2.1.2.1). Catalysed by glycine hydroxymethyltransferase: shmt2 (101164393), 101164888, shmt1 (101171582).
  L-Serine => Pyruvate. L-Serine <=> Pyruvate + Ammonia (R00220, EC 4.3.1.17, 4.3.1.19). Catalysed by threonine dehydratase: 101155376; L-serine/L-threonine ammonia-lyase: 101156503, sdsl, 101173474, 111947912.
  2-Oxoglutarate <=> L-Glutamate. L-Alanine + 2-Oxoglutarate <=> Pyruvate + L-Glutamate (R00258, EC 2.6.1.2). Catalysed by alanine transaminase: gpt (101161270), si:ch211-217a12.1 (101168997), 101172281, 105353973.
  L-Phenylalanine => L-Tyrosine. Tetrahydrobiopterin + L-Phenylalanine + Oxygen <=> Dihydrobiopterin + L-Tyrosine + H2O (R01795, EC 1.14.16.1). Catalysed by phenylalanine-4-hydroxylase: pah (101163702).
  L-Leucine <=> 4-Methyl-2-oxopentanoate. L-Leucine + 2-Oxoglutarate <=> 4-Methyl-2-oxopentanoate + L-Glutamate (R01090, EC 2.6.1.42). Catalysed by branched-chain amino acid aminotransferase: bcat2.

Modules complete in this genome:
  Serine biosynthesis, glycerate-3P => serine (M00020)
  Urea cycle (M00029)
  Cysteine biosynthesis, homocysteine + serine => cysteine (M00338)
  Citrate cycle, first carbon oxidation, oxaloacetate => 2-oxoglutarate (M00010)
  Glycolysis, core module involving three-carbon compounds (M00002)
  PRPP biosynthesis, ribose-5P => PRPP (M00005)
  Pentose phosphate pathway, non-oxidative phase, fructose-6P => ribose-5P (M00007)
  Arginine biosynthesis, ornithine => arginine (M00844)
